One subsystem of Lactobacillus coryniformis subsp. coryniformis KCTC 3167 = DSM 20001 (Tjmoutinho/Lactobacillus), a genome-scale metabolic model of Loigolactobacillus coryniformis subsp. coryniformis KCTC 3167 = DSM 20001: 4 reactions and 6 genes.
The model file names no subsystems; reactions are grouped by the subsystem or pathway that their identifiers have in BiGG, VMH, KEGG or MetaCyc, so a group may be only a fragment of its pathway.

reaction | equation | compartment | EC | gene rule | PMID
galactarate hydro-lyase (5-dehydro-4-deoxy-D-glucarate-forming) | D-Mucic acid => H2O + 5-Dehydro-4-deoxy-D-glucarate | cytosol | 4.2.1.42 | 913848_._7_._peg_._2438 or (913848_._7_._peg_._2614 or 913848_._7_._peg_._2810) | -
D-glucarate hydro-lyase | D-Glucarate => H2O + 2-Dehydro-3-deoxy-D-glucarate | cytosol | 4.2.1.40 | 913848_._7_._peg_._2437 or 913848_._7_._peg_._2441 | -
D-Glucarate hydro-lyase | D-Glucarate => H2O + 5-Dehydro-4-deoxy-D-glucarate | cytosol | 4.2.1.40 | 913848_._7_._peg_._2437 or 913848_._7_._peg_._2441 | -
rxn07493 | Phosphate + H+ + GDP-L-galactose <=> GDP + L-Galactose 1-phosphate | cytosol | 2.7.7.-, 2.7.7.69 | 913848_._7_._peg_._1533 | -

Subsystem: Ascorbate and aldarate metabolism